Path2Models BMID000000141127: Butanoate metabolism
Organism: Taylorella asinigenitalis (strain MCE3)
12 reactions and 18 genes.
The model assigns no subsystems; reactions are grouped by the KEGG pathway of their KEGG reaction, so a group may be only a fragment of its pathway. Arrows are two-way because the pipeline did not curate directions.

- 2 H(+) + NADH(2-) + succinate(2-) ⇌ 4-oxobutanoate + H2O + NAD(+) in the intracellular. Succinate-semialdehyde:NAD+ oxidoreductase (EC 1.2.1.16, 1.2.1.24), encoded by TASI_1026.
- H(+) + NADH(2-) + (R)-acetoin ⇌ (R,R)-butane-2,3-diol + NAD(+) in the intracellular. (R,R)-Butane-2,3-diol:NAD+ oxidoreductase (EC 1.1.1.4), encoded by TASI_0817.
- H(+) + NADH(2-) + butane-2,3-dione ⇌ (R)-acetoin + NAD(+) in the intracellular. (R)-Acetoin:NAD+ oxidoreductase (EC 1.1.1.303, 1.1.1.4, 1.1.1.5), encoded by TASI_0817.
- H(+) + NADH(2-) + (S)-acetoin ⇌ (S,S)-butane-2,3-diol + NAD(+) in the intracellular. (S,S)-butane-2,3-diol:NAD+ oxidoreductase (EC 1.1.1.4, 1.1.1.76), encoded by MetaCyc_GH5G_816_MONOMER.
- 2 H(+) + succinate(2-) + NADPH ⇌ 4-oxobutanoate + H2O + NADP(+) in the intracellular. Succinate-semialdehyde:NADP+ oxidoreductase (EC 1.2.1.16, 1.2.1.79), encoded by TASI_1026 or MetaCyc_GH5G_847_MONOMER or MetaCyc_GH5G_1023_MONOMER.
- H(+) + butanal + NADPH ⇌ butan-1-ol + NADP(+) in the intracellular. R03545 (EC 1.1.1.-), no gene assigned.
- H(+) + butanoyl-CoA + NADPH ⇌ butanal + CoA + NADP(+) in the intracellular. butanal:NADP+ oxidoreductase (CoA-acylating) (EC 1.2.1.10, 1.2.1.57), no gene assigned.
- 4-oxobutanoate + L-glutamate ⇌ 4-aminobutanoate + 2-oxoglutarate in the intracellular. 4-aminobutanoate:2-oxoglutarate aminotransferase (EC 2.6.1.19), encoded by MetaCyc_GH5G_1056_MONOMER.
- succinate(2-) + Ubiquinone ⇌ Ubiquinol + fumarate(2-) in the intracellular. Succinate:ubiquinone oxidoreductase (EC 1.3.5.1), encoded by TASI_1020 or TASI_1021 or TASI_1022 or TASI_1023.
- H(+) + 2 pyruvate ⇌ CO(2) + 2-acetyllactate in the intracellular. pyruvate:pyruvate acetaldehydetransferase (decarboxylating) (EC 2.2.1.6, 4.1.3.18), encoded by TASI_1171 or TASI_1172 or MetaCyc_GH5G_1167_MONOMER or MetaCyc_GH5G_1168_MONOMER.
- H(+) + CO(2) + reduced ferredoxin + acetyl-CoA(4-) ⇌ CoA + oxidized ferredoxin + pyruvate in the intracellular. pyruvate:ferredoxin 2-oxidoreductase (CoA-acetylating) (EC 1.2.7.-, 1.2.7.1), encoded by TASI_0901 or TASI_0902 or TASI_0903 or TASI_0981.
- CoA + pyruvate ⇌ acetyl-CoA(4-) + formate in the intracellular. Acetyl-CoA:formate C-acetyltransferase (EC 1.97.1.4, 2.3.1.54), encoded by TASI_0901 or TASI_0902 or TASI_0903 or TASI_0981.